A KEGG organism pathway
Organism: Komagataeibacter diospyri MI2
Projected from a reference pathway through KEGG orthologs, so not all of it need apply to this organism.
Only part of this genome's gene assignments is listed here.

## Reaction sequence 1 (genes listed for only part of it)
1) D-Fructose 6-phosphate <=> D-Glucosamine 6-phosphate. Reaction R00768.
2) D-Glucosamine 6-phosphate <=> alpha-D-Glucosamine 1-phosphate. Reaction R02060.
3) alpha-D-Glucosamine 1-phosphate <=> N-Acetyl-alpha-D-glucosamine 1-phosphate. Acetyl-CoA + alpha-D-Glucosamine 1-phosphate <=> CoA + N-Acetyl-alpha-D-glucosamine 1-phosphate (R05332, EC 2.3.1.157). Catalysed by bifunctional UDP-N-acetylglucosamine pyrophosphorylase / glucosamine-1-phosphate N-acetyltransferase: glmU (ACE2AA_00030).
4) N-Acetyl-alpha-D-glucosamine 1-phosphate <=> UDP-N-acetyl-alpha-D-glucosamine. UTP + N-Acetyl-alpha-D-glucosamine 1-phosphate <=> Diphosphate + UDP-N-acetyl-alpha-D-glucosamine (R00416, EC 2.7.7.23). Catalysed by bifunctional UDP-N-acetylglucosamine pyrophosphorylase / glucosamine-1-phosphate N-acetyltransferase: glmU.
5) UDP-N-acetyl-alpha-D-glucosamine <=> UDP-N-acetyl-3-(1-carboxyvinyl)-D-glucosamine. Phosphoenolpyruvate + UDP-N-acetyl-alpha-D-glucosamine <=> UDP-N-acetyl-3-(1-carboxyvinyl)-D-glucosamine + Orthophosphate (R00660, EC 2.5.1.7). Catalysed by UDP-N-acetylglucosamine 1-carboxyvinyltransferase: murA (ACE2AA_09330).
6) UDP-N-acetyl-3-(1-carboxyvinyl)-D-glucosamine <=> UDP-N-acetylmuramate. Reaction R03191 or R03192.

## Reaction sequence 2
1) L-Proline <=> (S)-1-Pyrroline-5-carboxylate. L-Proline + Quinone <=> (S)-1-Pyrroline-5-carboxylate + Hydroquinone (R01253, EC 1.5.5.2). Catalysed by RHH-type transcriptional regulator, proline utilization regulon repressor / proline dehydrogenase / delta 1-pyrroline-5-carboxylate dehydrogenase: putA (ACE2AA_04380).
2) (S)-1-Pyrroline-5-carboxylate <=> L-Glutamate 5-semialdehyde. L-Glutamate 5-semialdehyde <=> (S)-1-Pyrroline-5-carboxylate + H2O (R03314). Non-enzymatic.
3) L-Glutamate 5-semialdehyde <=> L-Glutamate. L-Glutamate 5-semialdehyde + NADP+ + H2O <=> L-Glutamate + NADPH + H+ (R13148, EC 1.2.1.88). Catalysed by RHH-type transcriptional regulator, proline utilization regulon repressor / proline dehydrogenase / delta 1-pyrroline-5-carboxylate dehydrogenase: putA.

## Reaction sequence 3 (genes listed for only part of it)
1) L-Methionine <=> S-Adenosyl-L-methionine. Orthophosphate + Diphosphate + S-Adenosyl-L-methionine <=> ATP + L-Methionine + H2O (R00177, EC 2.5.1.6). Catalysed by S-adenosylmethionine synthetase: metK (ACE2AA_11830).
2) S-Adenosyl-L-methionine <=> S-Adenosyl-L-homocysteine. Reaction R04858.
3) S-Adenosyl-L-homocysteine <=> L-Homocysteine. S-Adenosyl-L-homocysteine + H2O <=> Adenosine + L-Homocysteine (R00192, EC 3.13.2.1). Catalysed by adenosylhomocysteinase: ahcY (ACE2AA_10225).
4) L-Serine + L-Homocysteine <=> L-Cystathionine. Reaction R01290.

## Reaction sequence 4 (genes listed for only part of it)
1) beta-D-Glucose 6-phosphate <=> D-Glucono-1,5-lactone 6-phosphate. Reaction R02736 or R10907.
2) D-Glucono-1,5-lactone 6-phosphate <=> 6-Phospho-D-gluconate. Reaction R02035.
3) 6-Phospho-D-gluconate <=> D-Ribulose 5-phosphate. 6-Phospho-D-gluconate + NADP+ <=> D-Ribulose 5-phosphate + CO2 + NADPH + H+ (R01528, EC 1.1.1.44). Catalysed by 6-phosphogluconate dehydrogenase: gnd (ACE2AA_12935). Alternatively: 6-Phospho-D-gluconate + NAD+ <=> D-Ribulose 5-phosphate + CO2 + NADH + H+ (R10221, EC 1.1.1.343). Catalysed by 6-phosphogluconate dehydrogenase: gnd.

## Further reactions
* Acetyl-[acyl-carrier protein] + Malonyl-[acyl-carrier protein] <=> Acetoacetyl-[acp]. Acetyl-[acyl-carrier protein] + Malonyl-[acyl-carrier protein] <=> Acetoacetyl-[acp] + CO2 + Acyl-carrier protein (R04355, EC 2.3.1.179). Catalysed by 3-oxoacyl-[acyl-carrier-protein] synthase II: fabF (ACE2AA_00210).
* Butyryl-[acp] + Malonyl-[acyl-carrier protein] <=> 3-Oxohexanoyl-[acp]. Butyryl-[acp] + Malonyl-[acyl-carrier protein] <=> 3-Oxohexanoyl-[acp] + CO2 + Acyl-carrier protein (R04952, EC 2.3.1.179). Catalysed by 3-oxoacyl-[acyl-carrier-protein] synthase II: fabF.
* Hexanoyl-[acp] + Malonyl-[acyl-carrier protein] <=> 3-Oxooctanoyl-[acp]. Hexanoyl-[acp] + Malonyl-[acyl-carrier protein] <=> 3-Oxooctanoyl-[acp] + CO2 + Acyl-carrier protein (R04957, EC 2.3.1.179). Catalysed by 3-oxoacyl-[acyl-carrier-protein] synthase II: fabF.
* Octanoyl-[acp] + Malonyl-[acyl-carrier protein] <=> 3-Oxodecanoyl-[acp]. Octanoyl-[acp] + Malonyl-[acyl-carrier protein] <=> 3-Oxodecanoyl-[acp] + CO2 + Acyl-carrier protein (R04960, EC 2.3.1.179). Catalysed by 3-oxoacyl-[acyl-carrier-protein] synthase II: fabF.
* Decanoyl-[acp] + Malonyl-[acyl-carrier protein] <=> 3-Oxododecanoyl-[acp]. Decanoyl-[acp] + Malonyl-[acyl-carrier protein] <=> 3-Oxododecanoyl-[acp] + CO2 + Acyl-carrier protein (R04963, EC 2.3.1.179). Catalysed by 3-oxoacyl-[acyl-carrier-protein] synthase II: fabF.
* Dodecanoyl-[acyl-carrier protein] + Malonyl-[acyl-carrier protein] <=> 3-Oxotetradecanoyl-[acp]. Dodecanoyl-[acyl-carrier protein] + Malonyl-[acyl-carrier protein] <=> 3-Oxotetradecanoyl-[acp] + CO2 + Acyl-carrier protein (R04726, EC 2.3.1.179). Catalysed by 3-oxoacyl-[acyl-carrier-protein] synthase II: fabF.
* Tetradecanoyl-[acp] + Malonyl-[acyl-carrier protein] <=> 3-Oxohexadecanoyl-[acp]. Tetradecanoyl-[acp] + Malonyl-[acyl-carrier protein] <=> 3-Oxohexadecanoyl-[acp] + CO2 + Acyl-carrier protein (R04968, EC 2.3.1.179). Catalysed by 3-oxoacyl-[acyl-carrier-protein] synthase II: fabF.
* Acetyl-CoA <=> Malonyl-CoA. ATP + Acetyl-CoA + HCO3- <=> ADP + Orthophosphate + Malonyl-CoA (R00742, EC 6.4.1.2). Catalysed by acetyl-CoA carboxylase, biotin carboxylase subunit: accC (ACE2AA_12165).
* Fumarate <=> (S)-Malate. (S)-Malate <=> Fumarate + H2O (R01082, EC 4.2.1.2). Catalysed by fumarate hydratase, class II: fumC (ACE2AA_10805).
* Cobalt-sirohydrochlorin <=> Cobalt-factor III. Cobalt-sirohydrochlorin + S-Adenosyl-L-methionine <=> Cobalt-factor III + S-Adenosyl-L-homocysteine (R05808, EC 2.1.1.151). Catalysed by precorrin-2/cobalt-factor-2 C20-methyltransferase: ACE2AA_12530.
* 5'-Phosphoribosyl-N-formylglycinamide <=> 2-(Formamido)-N1-(5'-phosphoribosyl)acetamidine. ATP + 5'-Phosphoribosyl-N-formylglycinamide + L-Glutamine + H2O <=> ADP + Orthophosphate + 2-(Formamido)-N1-(5'-phosphoribosyl)acetamidine + L-Glutamate (R04463, EC 6.3.5.3). Catalysed by phosphoribosylformylglycinamidine synthase subunit PurL: purL (ACE2AA_06170).
* 2-(Formamido)-N1-(5'-phosphoribosyl)acetamidine <=> Aminoimidazole ribotide. ATP + 2-(Formamido)-N1-(5'-phosphoribosyl)acetamidine <=> ADP + Orthophosphate + Aminoimidazole ribotide (R04208, EC 6.3.3.1). Catalysed by phosphoribosylformylglycinamidine cyclo-ligase: purM (ACE2AA_15240).
* Phosphoenolpyruvate <=> Pyruvate. ATP + Pyruvate <=> ADP + Phosphoenolpyruvate (R00200, EC 2.7.1.40). Catalysed by pyruvate kinase: pyk (ACE2AA_03890), pyk (ACE2AA_11420).
* Precorrin 2 <=> Precorrin 3A. S-Adenosyl-L-methionine + Precorrin 2 <=> S-Adenosyl-L-homocysteine + Precorrin 3A + H+ (R03948, EC 2.1.1.130). Catalysed by precorrin-2/cobalt-factor-2 C20-methyltransferase: ACE2AA_12530.
* 3-(Imidazol-4-yl)-2-oxopropyl phosphate <=> L-Histidinol phosphate. L-Histidinol phosphate + 2-Oxoglutarate <=> 3-(Imidazol-4-yl)-2-oxopropyl phosphate + L-Glutamate (R03243, EC 2.6.1.9). Catalysed by histidinol-phosphate aminotransferase: hisC (ACE2AA_04150), hisC (ACE2AA_12910).
* UDP-2,3-bis(3-hydroxytetradecanoyl)glucosamine + Lipid X <=> Lipid A disaccharide. UDP-2,3-bis(3-hydroxytetradecanoyl)glucosamine + Lipid X <=> UDP + Lipid A disaccharide (R04606, EC 2.4.1.182). Catalysed by lipid-A-disaccharide synthase: lpxB (ACE2AA_05365).
* Lipid A disaccharide <=> 2,3,2'3'-Tetrakis(3-hydroxytetradecanoyl)-D-glucosaminyl-1,6-beta-D-glucosamine 1,4'-bisphosphate. ATP + Lipid A disaccharide <=> ADP + 2,3,2'3'-Tetrakis(3-hydroxytetradecanoyl)-D-glucosaminyl-1,6-beta-D-glucosamine 1,4'-bisphosphate (R04657, EC 2.7.1.130). Catalysed by tetraacyldisaccharide 4'-kinase: lpxK (ACE2AA_05265).
* L-Glutamate <=> L-Glutamyl-tRNA(Glu). tRNA(Glu) + L-Glutamate + ATP <=> L-Glutamyl-tRNA(Glu) + Diphosphate + AMP (R05578, EC 6.1.1.17). Catalysed by glutamyl-tRNA synthetase: gltX (ACE2AA_09095), gltX (ACE2AA_14490).
* Glycine <=> Ammonia. Glycine + Tetrahydrofolate + NAD+ <=> 5,10-Methylenetetrahydrofolate + Ammonia + CO2 + NADH + H+ (R01221, EC 1.4.1.27). Catalysed by glycine cleavage system T protein (aminomethyltransferase): gcvT (ACE2AA_14055).
* Malonyl-[acp] methyl ester <=> 3-Ketoglutaryl-[acp] methyl ester. Malonyl-[acp] methyl ester + Malonyl-[acyl-carrier protein] <=> 3-Ketoglutaryl-[acp] methyl ester + CO2 + Acyl-carrier protein (R10115, EC 2.3.1.179). Catalysed by 3-oxoacyl-[acyl-carrier-protein] synthase II: fabF.
* Glutaryl-[acp] methyl ester <=> 3-Ketopimeloyl-[acp] methyl ester. Glutaryl-[acp] methyl ester + Malonyl-[acyl-carrier protein] <=> 3-Ketopimeloyl-[acp] methyl ester + CO2 + Acyl-carrier protein (R10119, EC 2.3.1.179). Catalysed by 3-oxoacyl-[acyl-carrier-protein] synthase II: fabF.
* Pimeloyl-[acyl-carrier protein] methyl ester <=> Pimeloyl-[acyl-carrier protein]. Pimeloyl-[acyl-carrier protein] methyl ester + H2O <=> Pimeloyl-[acyl-carrier protein] + Methanol (R09725, EC 3.1.1.85). Catalysed by pimeloyl-[acyl-carrier protein] methyl ester esterase: ACE2AA_05055.
* GTP <=> 2,5-Diamino-6-(5-phospho-D-ribosylamino)pyrimidin-4(3H)-one. GTP + 4 H2O <=> Formate + 2,5-Diamino-6-(5-phospho-D-ribosylamino)pyrimidin-4(3H)-one + 2 Orthophosphate (R00425, EC 3.5.4.25). Catalysed by 3,4-dihydroxy 2-butanone 4-phosphate synthase / GTP cyclohydrolase II: ribB (ACE2AA_11480).
* D-Ribulose 5-phosphate <=> L-3,4-Dihydroxybutan-2-one 4-phosphate. D-Ribulose 5-phosphate <=> L-3,4-Dihydroxybutan-2-one 4-phosphate + Formate (R07281, EC 4.1.99.12). Catalysed by 3,4-dihydroxy 2-butanone 4-phosphate synthase / GTP cyclohydrolase II: ribB.
* Thiamin monophosphate <=> Thiamin diphosphate. ATP + Thiamin monophosphate <=> ADP + Thiamin diphosphate (R00617, EC 2.7.4.16). Catalysed by thiamine-monophosphate kinase: thiL (ACE2AA_15495).
* (2S,4S)-4-Hydroxy-2,3,4,5-tetrahydrodipicolinate <=> 2,3,4,5-Tetrahydrodipicolinate. 2,3,4,5-Tetrahydrodipicolinate + NAD+ + H2O <=> (2S,4S)-4-Hydroxy-2,3,4,5-tetrahydrodipicolinate + NADH + H+ (R04198, EC 1.17.1.8). Catalysed by 4-hydroxy-tetrahydrodipicolinate reductase: dapB (ACE2AA_11825).
* (2S,4S)-4-Hydroxy-2,3,4,5-tetrahydrodipicolinate <=> 2,3,4,5-Tetrahydrodipicolinate. 2,3,4,5-Tetrahydrodipicolinate + NADP+ + H2O <=> (2S,4S)-4-Hydroxy-2,3,4,5-tetrahydrodipicolinate + NADPH + H+ (R04199, EC 1.17.1.8). Catalysed by 4-hydroxy-tetrahydrodipicolinate reductase: dapB.
* D-Xylulose <=> D-Xylulose 5-phosphate. ATP + D-Xylulose <=> ADP + D-Xylulose 5-phosphate (R01639, EC 2.7.1.17). Catalysed by xylulokinase: xylB (ACE2AA_16080).
* 2,3,4,5-Tetrahydrodipicolinate <=> N-Succinyl-2-L-amino-6-oxoheptanedioate. Succinyl-CoA + 2,3,4,5-Tetrahydrodipicolinate + H2O <=> CoA + N-Succinyl-2-L-amino-6-oxoheptanedioate (R04365, EC 2.3.1.117). Catalysed by 2,3,4,5-tetrahydropyridine-2,6-dicarboxylate N-succinyltransferase: dapD (ACE2AA_14795).
* L-Cystathionine <=> L-Homocysteine. L-Cystathionine + H2O <=> L-Homocysteine + Ammonia + Pyruvate (R01286, EC 4.4.1.13). Catalysed by cysteine-S-conjugate beta-lyase: metC (ACE2AA_06115).
* 2-C-Methyl-D-erythritol 2,4-cyclodiphosphate <=> 1-Hydroxy-2-methyl-2-butenyl 4-diphosphate. 2-C-Methyl-D-erythritol 2,4-cyclodiphosphate + 2 Reduced ferredoxin <=> 1-Hydroxy-2-methyl-2-butenyl 4-diphosphate + H2O + 2 Oxidized ferredoxin (R08689, EC 1.17.7.1). Catalysed by (E)-4-hydroxy-3-methylbut-2-enyl-diphosphate synthase: ispG (ACE2AA_05010).
* 2-C-Methyl-D-erythritol 2,4-cyclodiphosphate <=> 1-Hydroxy-2-methyl-2-butenyl 4-diphosphate. 1-Hydroxy-2-methyl-2-butenyl 4-diphosphate + H2O + Oxidized flavodoxin <=> 2-C-Methyl-D-erythritol 2,4-cyclodiphosphate + Reduced flavodoxin (R10859, EC 1.17.7.3). Catalysed by (E)-4-hydroxy-3-methylbut-2-enyl-diphosphate synthase: ispG.
* 7-Carboxy-7-carbaguanine <=> 7-Cyano-7-carbaguanine. 2 ATP + Ammonia + 7-Carboxy-7-carbaguanine <=> 2 AMP + 2 Diphosphate + 7-Cyano-7-carbaguanine (R09978, EC 6.3.4.20). Catalysed by 7-cyano-7-deazaguanine synthase: queC (ACE2AA_00145).
* L-Gulonate <=> L-Gulono-1,4-lactone. L-Gulono-1,4-lactone + H2O <=> L-Gulonate (R02933, EC 3.1.1.17). Catalysed by gluconolactonase: ACE2AA_17410.
* O-Phospho-4-hydroxy-L-threonine <=> 2-Amino-3-oxo-4-phosphonooxybutyrate. O-Phospho-4-hydroxy-L-threonine + NAD+ <=> 2-Amino-3-oxo-4-phosphonooxybutyrate + NADH + H+ (R05681, EC 1.1.1.262). Catalysed by 4-hydroxythreonine-4-phosphate dehydrogenase: pdxA (ACE2AA_12070).
* 2-Amino-3-oxo-4-phosphonooxybutyrate <=> 3-Amino-2-oxopropyl phosphate. 2-Amino-3-oxo-4-phosphonooxybutyrate <=> 3-Amino-2-oxopropyl phosphate + CO2 (R07406, EC 1.1.1.262). Catalysed by 4-hydroxythreonine-4-phosphate dehydrogenase: pdxA.
* D-Galactonate <=> 2-Dehydro-3-deoxy-D-galactonate. D-Galactonate <=> 2-Dehydro-3-deoxy-D-galactonate + H2O (R03033, EC 4.2.1.6). Catalysed by galactonate dehydratase: dgoD (ACE2AA_17420).
* L-Glutamine <=> Carbamoyl phosphate. 2 ATP + L-Glutamine + HCO3- + H2O <=> 2 ADP + Orthophosphate + L-Glutamate + Carbamoyl phosphate (R00575, EC 6.3.5.5). Catalysed by carbamoyl-phosphate synthase large subunit: carB (ACE2AA_07845).
* Orotate + 5-Phospho-alpha-D-ribose 1-diphosphate <=> Orotidine 5'-phosphate. Orotidine 5'-phosphate + Diphosphate <=> Orotate + 5-Phospho-alpha-D-ribose 1-diphosphate (R01870, EC 2.4.2.10). Catalysed by orotate phosphoribosyltransferase: ACE2AA_05585.
* Urocanate <=> 4-Imidazolone-5-propanoate. 4-Imidazolone-5-propanoate <=> Urocanate + H2O (R02914, EC 4.2.1.49). Catalysed by urocanate hydratase: hutU (ACE2AA_04120).
* dTMP <=> dTDP. ATP + dTMP <=> ADP + dTDP (R02094, EC 2.7.4.9). Catalysed by dTMP kinase: tmk (ACE2AA_05690).
* L-Tyrosine <=> 3-(4-Hydroxyphenyl)pyruvate. L-Tyrosine + 2-Oxoglutarate <=> 3-(4-Hydroxyphenyl)pyruvate + L-Glutamate (R00734, EC 2.6.1.9). Catalysed by histidinol-phosphate aminotransferase: hisC.
* Xanthosine 5'-phosphate <=> GMP. ATP + Xanthosine 5'-phosphate + Ammonia <=> AMP + Diphosphate + GMP (R01230, EC 6.3.5.2). Catalysed by GMP synthase (glutamine-hydrolysing): guaA (ACE2AA_06340).
* Xanthosine 5'-phosphate <=> GMP. ATP + Xanthosine 5'-phosphate + L-Glutamine + H2O <=> AMP + Diphosphate + GMP + L-Glutamate (R01231, EC 6.3.5.2). Catalysed by GMP synthase (glutamine-hydrolysing): guaA.
* Sulfate <=> Adenylyl sulfate. ATP + Sulfate <=> Diphosphate + Adenylyl sulfate (R00529, EC 2.7.7.4). Catalysed by sulfate adenylyltransferase subunit 2: cysD (ACE2AA_05235).
* [Protein]-S8-aminomethyldihydrolipoyllysine + Tetrahydrofolate <=> Dihydrolipoylprotein + 5,10-Methylenetetrahydrofolate + Ammonia (R04125, EC 2.1.2.10). Catalysed by glycine cleavage system T protein (aminomethyltransferase): gcvT.
* UDP-alpha-D-galactose <=> UDP-glucose. UDP-glucose <=> UDP-alpha-D-galactose (R00291, EC 5.1.3.2). Catalysed by UDP-glucose 4-epimerase: galE (ACE2AA_10240), galE (ACE2AA_10250), galE (ACE2AA_10270).
* Phenylpyruvate <=> L-Phenylalanine. L-Phenylalanine + 2-Oxoglutarate <=> Phenylpyruvate + L-Glutamate (R00694, EC 2.6.1.9). Catalysed by histidinol-phosphate aminotransferase: hisC.
* alpha-D-Glucose 6-phosphate <=> D-Glucose 1-phosphate. D-Glucose 1-phosphate <=> alpha-D-Glucose 6-phosphate (R00959, EC 5.4.2.2). Catalysed by phosphoglucomutase: pgm (ACE2AA_04760).
* Starch <=> D-Glucose 1-phosphate. Starch + Orthophosphate <=> Amylose + D-Glucose 1-phosphate (R02111, EC 2.4.1.1). Catalysed by 4-alpha-glucanotransferase: malQ (ACE2AA_02395).
* D-Glucose 1-phosphate <=> D-Glucose 6-phosphate (R08639, EC 5.4.2.2). Catalysed by phosphoglucomutase: pgm.
* Ubiquinone + NADH + H+ => Ubiquinol + NAD+. Ubiquinone + NADH + H+ + 4 H+ <=> Ubiquinol + NAD+ + 4 H+ (R11945, EC 7.1.1.2). Catalysed by NADH-quinone oxidoreductase subunit H: nuoH (ACE2AA_01080), nuoH (ACE2AA_07150).
* Malonyl-[acyl-carrier protein] + Hexadecanoyl-[acp] <=> 3-Oxostearoyl-[acp]. Hexadecanoyl-[acp] + Malonyl-[acyl-carrier protein] <=> 3-Oxostearoyl-[acp] + Acyl-carrier protein + CO2 (R07762, EC 2.3.1.179). Catalysed by 3-oxoacyl-[acyl-carrier-protein] synthase II: fabF.
* Pantetheine 4'-phosphate <=> Dephospho-CoA. Dephospho-CoA + H2O <=> Pantetheine 4'-phosphate + AMP (R03036, EC 3.6.1.9). Catalysed by nucleoside triphosphate diphosphatase: mazG (ACE2AA_14285).
* L-Glutamate <=> L-Glutamine. L-Glutamine + H2O <=> L-Glutamate + Ammonia (R00256, EC 6.3.5.5). Catalysed by carbamoyl-phosphate synthase large subunit: carB.
* L-Glutamate <=> (S)-1-Pyrroline-5-carboxylate. (S)-1-Pyrroline-5-carboxylate + NAD+ + 2 H2O <=> L-Glutamate + NADH + H+ (R00707, EC 1.2.1.88). Catalysed by RHH-type transcriptional regulator, proline utilization regulon repressor / proline dehydrogenase / delta 1-pyrroline-5-carboxylate dehydrogenase: putA.
* L-erythro-4-Hydroxyglutamate <=> L-1-Pyrroline-3-hydroxy-5-carboxylate. L-1-Pyrroline-3-hydroxy-5-carboxylate + NAD+ + 2 H2O <=> L-erythro-4-Hydroxyglutamate + NADH + H+ (R04444, EC 1.2.1.88). Catalysed by RHH-type transcriptional regulator, proline utilization regulon repressor / proline dehydrogenase / delta 1-pyrroline-5-carboxylate dehydrogenase: putA.
* L-erythro-4-Hydroxyglutamate <=> L-1-Pyrroline-3-hydroxy-5-carboxylate. L-1-Pyrroline-3-hydroxy-5-carboxylate + NADP+ + 2 H2O <=> L-erythro-4-Hydroxyglutamate + NADPH + H+ (R04445, EC 1.2.1.88). Catalysed by RHH-type transcriptional regulator, proline utilization regulon repressor / proline dehydrogenase / delta 1-pyrroline-5-carboxylate dehydrogenase: putA.
* L-erythro-4-Hydroxyglutamate <=> L-4-Hydroxyglutamate semialdehyde. L-erythro-4-Hydroxyglutamate + NADH + H+ <=> L-4-Hydroxyglutamate semialdehyde + NAD+ + H2O (R05051, EC 1.2.1.88). Catalysed by RHH-type transcriptional regulator, proline utilization regulon repressor / proline dehydrogenase / delta 1-pyrroline-5-carboxylate dehydrogenase: putA.
* Glycolaldehyde <=> Glycolate. Glycolaldehyde + NAD+ + H2O <=> Glycolate + NADH + H+ (R01333, EC 1.2.1.21). Catalysed by lactaldehyde dehydrogenase / glycolaldehyde dehydrogenase: aldA (ACE2AA_14175).
* Methylglyoxal <=> Pyruvate. Methylglyoxal + NAD+ + H2O <=> Pyruvate + NADH + H+ (R00203, EC 1.2.1.22). Catalysed by lactaldehyde dehydrogenase / glycolaldehyde dehydrogenase: aldA.
* Pyruvate <=> L-Cysteine. L-Cysteine + H2O <=> Hydrogen sulfide + Pyruvate + Ammonia (R00782, EC 4.4.1.13). Catalysed by cysteine-S-conjugate beta-lyase: metC.
* L-Cystine <=> Thiocysteine. L-Cystine + H2O <=> Pyruvate + Ammonia + Thiocysteine (R02408, EC 4.4.1.13). Catalysed by cysteine-S-conjugate beta-lyase: metC.
* Phosphoenolpyruvate <=> Pyruvate. Nucleoside triphosphate + Pyruvate <=> NDP + Phosphoenolpyruvate (R02320, EC 2.7.1.40). Catalysed by pyruvate kinase: pyk.
* GTP <=> GMP. GTP + H2O <=> GMP + Diphosphate (R00426, EC 3.6.1.9). Catalysed by nucleoside triphosphate diphosphatase: mazG.
* GDP <=> GTP. GTP + Pyruvate <=> GDP + Phosphoenolpyruvate (R00430, EC 2.7.1.40). Catalysed by pyruvate kinase: pyk.
* Tetrahydrofolate <=> 10-Formyltetrahydrofolate. 10-Formyltetrahydrofolate + H2O <=> Formate + Tetrahydrofolate (R00944, EC 3.5.1.10). Catalysed by formyltetrahydrofolate deformylase: purU (ACE2AA_09520).
* ATP <=> AMP. ATP + H2O <=> AMP + Diphosphate (R00087, EC 3.6.1.9). Catalysed by nucleoside triphosphate diphosphatase: mazG.
* dATP <=> dADP. dATP + Pyruvate <=> dADP + Phosphoenolpyruvate (R01138, EC 2.7.1.40). Catalysed by pyruvate kinase: pyk.
* CTP <=> CMP. CTP + H2O <=> CMP + Diphosphate (R00515, EC 3.6.1.9). Catalysed by nucleoside triphosphate diphosphatase: mazG.
* dCTP <=> dUTP. dCTP + H2O <=> dUTP + Ammonia (R02325, EC 3.5.4.13). Catalysed by dCTP deaminase: dcd (ACE2AA_09325).
* dUDP <=> dUMP. ATP + dUMP <=> ADP + dUDP (R02098, EC 2.7.4.9). Catalysed by dTMP kinase: tmk.
* alpha-D-Ribose 1-phosphate <=> D-Ribose 5-phosphate (R01057, EC 5.4.2.2). Catalysed by phosphoglucomutase: pgm.
* UMP <=> UTP. UTP + H2O <=> UMP + Diphosphate (R00662, EC 3.6.1.9). Catalysed by nucleoside triphosphate diphosphatase: mazG.
* Menaquinone <=> Menaquinol. Menaquinone + H+ + NADH <=> Menaquinol + NAD+ (R02964, EC 1.6.5.2). Catalysed by NAD(P)H dehydrogenase (quinone): wrbA (ACE2AA_02660).
* UDP-glucose <=> D-Glucose 1-phosphate. UDP-glucose + H2O <=> UMP + D-Glucose 1-phosphate (R00287, EC 3.6.1.9). Catalysed by nucleoside triphosphate diphosphatase: mazG.
* Nicotinate D-ribonucleotide <=> Deamino-NAD+. Deamino-NAD+ + H2O <=> AMP + Nicotinate D-ribonucleotide (R03004, EC 3.6.1.9). Catalysed by nucleoside triphosphate diphosphatase: mazG.
* dGDP <=> dGTP. dGTP + Pyruvate <=> dGDP + Phosphoenolpyruvate (R01858, EC 2.7.1.40). Catalysed by pyruvate kinase: pyk.
* Formyl-CoA + Oxalate <=> Oxalyl-CoA + Formate. Formyl-CoA + Oxalate <=> Formate + Oxalyl-CoA (R07290, EC 2.8.3.16). Catalysed by formyl-CoA transferase: frc (ACE2AA_16925).
* D-Gluconic acid <=> D-Glucono-1,5-lactone. D-Glucono-1,5-lactone + H2O <=> D-Gluconic acid (R01519, EC 3.1.1.17). Catalysed by gluconolactonase: ACE2AA_17410.
* D-Gluconic acid <=> 6-Phospho-D-gluconate. ATP + D-Gluconic acid <=> ADP + 6-Phospho-D-gluconate (R01737, EC 2.7.1.12). Catalysed by gluconokinase: ACE2AA_12965, ACE2AA_15840.
* dTTP <=> dTMP. dTTP + H2O <=> dTMP + Diphosphate (R11323, EC 3.6.1.9). Catalysed by nucleoside triphosphate diphosphatase: mazG.
* Maltose <=> D-Glucose. Amylose + n D-Glucose <=> n Maltose (R05196, EC 2.4.1.25). Catalysed by 4-alpha-glucanotransferase: malQ.
* L-Glutamate 5-semialdehyde <=> L-Glutamate. L-Glutamate 5-semialdehyde + NAD+ + H2O <=> L-Glutamate + NADH + H+ (R00245, EC 1.2.1.88). Catalysed by RHH-type transcriptional regulator, proline utilization regulon repressor / proline dehydrogenase / delta 1-pyrroline-5-carboxylate dehydrogenase: putA.
* Glutathione disulfide <=> Glutathione. 2 Glutathione + NADP+ <=> Glutathione disulfide + NADPH + H+ (R00115, EC 1.8.1.7). Catalysed by glutathione reductase (NADPH): gorA (ACE2AA_14465).
* ITP <=> IMP. ITP + H2O <=> IMP + Diphosphate (R00720, EC 3.6.1.66, 3.6.1.8). Catalysed by nucleoside triphosphate diphosphatase: mazG.
* (S)-Lactaldehyde <=> (S)-Lactate. (S)-Lactaldehyde + NAD+ + H2O <=> (S)-Lactate + NADH + H+ (R01446, EC 1.2.1.22). Catalysed by lactaldehyde dehydrogenase / glycolaldehyde dehydrogenase: aldA.
* Nicotinamide D-ribonucleotide <=> NAD+. NAD+ + H2O <=> AMP + Nicotinamide D-ribonucleotide (R00103, EC 3.6.1.9). Catalysed by nucleoside triphosphate diphosphatase: mazG.
* Carbamate <=> Carbamoyl phosphate. ATP + Carbamate <=> ADP + Carbamoyl phosphate (R01395, EC 6.3.5.5). Catalysed by carbamoyl-phosphate synthase large subunit: carB.
* Phylloquinone <=> Phylloquinol. Phylloquinone + NADH + H+ <=> Phylloquinol + NAD+ (R03816, EC 1.6.5.2). Catalysed by NAD(P)H dehydrogenase (quinone): wrbA.
* Glutaminyl-tRNA <=> L-Glutamyl-tRNA(Gln). Glutaminyl-tRNA + L-Glutamate + Orthophosphate + ADP <=> L-Glutamyl-tRNA(Gln) + L-Glutamine + ATP + H2O (R03905, EC 6.3.5.7). Catalysed by aspartyl-tRNA(Asn)/glutamyl-tRNA(Gln) amidotransferase subunit B: gatB (ACE2AA_04705).
* L-Selenocystathionine <=> Selenohomocysteine. L-Selenocystathionine + H2O <=> Selenohomocysteine + Ammonia + Pyruvate (R04941, EC 4.4.1.13). Catalysed by cysteine-S-conjugate beta-lyase: metC.
* Acyl-[acyl-carrier protein] + Malonyl-[acyl-carrier protein] <=> 3-Oxoacyl-[acyl-carrier protein] + CO2 + Acyl-carrier protein (R02768, EC 2.3.1.179). Catalysed by 3-oxoacyl-[acyl-carrier-protein] synthase II: fabF.

## Other genes on the map
* atpA (ACE2AA_10000): F-type H+/Na+-transporting ATPase subunit alpha [K02111; EC 7.1.2.2, 7.2.2.1]
* atpD (ACE2AA_09990): F-type H+/Na+-transporting ATPase subunit beta [K02112; EC 7.1.2.2, 7.2.2.1]
* atpC (ACE2AA_09985): F-type H+-transporting ATPase subunit epsilon [K02114]

Name of this pathway: Metabolic pathways - Komagataeibacter diospyri MI2
KEGG pathway kdo01100
Class: Pathway map

## Modules complete in this genome
* De novo purine biosynthesis, PRPP + glutamine => IMP (M00048)
* NADH:quinone oxidoreductase, prokaryotes (M00144)
* Pimeloyl-ACP biosynthesis, BioC-BioH pathway, malonyl-ACP => pimeloyl-ACP (M00572)
* Proline degradation, proline => glutamate (M00970)
* UDP-GlcNAc biosynthesis, prokaryotes, Fru-6P => UDP-GlcNAc (M00909)
* UDP-MurNAc biosynthesis, Fru-6P => UDP-MurNAc (M00995)
* PreQ1 biosynthesis, GTP => 7-Aminomethyl-7-deazaguanine (M00988)
* UDP-Galf biosynthesis, UDP-Glc => UDP-Galf (M01004)
